target_model_Cluster32_terpene_nrps (kaist-sbml/gem): genome-scale metabolic model of an organism or community that the file does not name
File target_model_Cluster32_terpene_nrps.xml in the GitHub repository kaist-sbml/gem.

The model has 2046 reactions, 2037 metabolites and 1706 genes. Metabolites by compartment: cytoplasm 1627, extracellular 410.

Subsystems (reactions, genes):
- Cell Envelope Biosynthesis: 232, 86
- Exchange: 205, 0
- Cofactor and Prosthetic Group Biosynthesis: 194, 187
- Glycerophospholipid Metabolism: 188, 19
- Transport, Membrane: 161, 328
- Nucleotide Salvage Pathway: 99, 45
- Alternate Carbon Metabolism: 84, 149
- Membrane Lipid Metabolism: 45, 61
- Inorganic Ion Transport and Metabolism: 44, 131
- Arginine and Proline Metabolism: 35, 70
- Pyrimidine metabolism: 34, 30
- Valine, Leucine, and Isoleucine Metabolism: 31, 72
- Metabolism of xenobiotics by cytochrome P450: 29, 16
- Tyrosine, Tryptophan, and Phenylalanine Metabolism: 28, 38
- Glycolysis/Gluconeogenesis: 21, 40
- Purine and Pyrimidine Biosynthesis: 21, 24
- Threonine and Lysine Metabolism: 18, 58
- tRNA Charging: 18, 25
- Purine metabolism: 18, 24
- Methionine Metabolism: 17, 22
- Oxidative Phosphorylation: 16, 80
- Arginine and proline metabolism: 16, 24
- Pentose Phosphate Pathway: 15, 22
- Reactions with no subsystem: 15, 36
- Unassigned: 14, 44
- Histidine Metabolism: 13, 16
- Galactose metabolism: 13, 7
- Amino sugar and nucleotide sugar metabolism: 13, 20
- Cysteine Metabolism: 11, 20
- Tyrosine metabolism: 11, 6
- Tryptophan metabolism: 11, 14
- Citric Acid Cycle: 10, 25
- Murein Biosynthesis: 10, 9
- Murein Recycling: 10, 6
- Valine, leucine and isoleucine degradation: 10, 14
- Steroid hormone biosynthesis: 9, 2
- Chlorocyclohexane and chlorobenzene degradation: 9, 3
- Anaplerotic Reactions: 8, 10
- Folate Metabolism: 8, 36
- Glycine and Serine Metabolism: 8, 13
- Fructose and mannose metabolism: 8, 10
- Starch and sucrose metabolism: 8, 19
- Cysteine and methionine metabolism: 8, 12
- Chloroalkane and chloroalkene degradation: 8, 3
- Alanine and Aspartate Metabolism: 7, 25
- Inositol Phosphate Metabolism: 7, 8
- Pyruvate Metabolism: 7, 16
- Glycine, serine and threonine metabolism: 7, 6
- alpha-Linolenic acid metabolism: 7, 19
- Glycolysis / Gluconeogenesis: 7, 5
- Propanoate Metabolism: 6, 31
- Glycerophospholipid metabolism: 6, 16
- Ascorbate and aldarate metabolism: 6, 5
- Glycerolipid metabolism: 6, 11
- Drug metabolism - other enzymes: 6, 5
- Glutamate Metabolism: 5, 6
- Teichoic Acid Biosynthesis: 5, 0
- Sphingolipid metabolism: 5, 9
- Biosynthesis of unsaturated fatty acids: 5, 3
- Pentose and glucuronate interconversions: 5, 4
- Glutathione metabolism: 5, 25
- Streptomycin biosynthesis: 5, 6
- Fatty acid biosynthesis: 5, 15
- Porphyrin and chlorophyll metabolism: 5, 10
- Ether lipid metabolism: 5, 17
- Benzoate Metabolism: 4, 5
- Histidine metabolism: 4, 4
- Propanoate metabolism: 4, 4
- Lysine degradation: 4, 4
- Drug metabolism - cytochrome P450: 4, 15
- beta-Alanine metabolism: 4, 11
- Flavonoid biosynthesis: 4, 1
- Phenylalanine metabolism: 4, 10
- Biotin metabolism: 4, 11
- Thiamine metabolism: 4, 16
- Glycosaminoglycan degradation: 4, 3
- Butanoate Metabolism: 3, 9
- Nitrogen Metabolism: 3, 22
- Tropane, piperidine and pyridine alkaloid biosynthesis: 3, 4
- Geraniol degradation: 3, 8
- Inositol phosphate metabolism: 3, 6
- Limonene and pinene degradation: 3, 8
- Penicillin and cephalosporin biosynthesis: 3, 7
- Pyruvate metabolism: 3, 3
- Steroid degradation: 3, 2
- Carotenoid biosynthesis: 3, 2
- Glyoxylate and dicarboxylate metabolism: 3, 4
- Fluorobenzoate degradation: 3, 2
- Nicotinate and nicotinamide metabolism: 3, 42
- Alanine, aspartate and glutamate metabolism: 3, 3
- Glyoxylate Metabolism: 2, 5
- D-Arginine and D-ornithine metabolism: 2, 1
- Fatty acid degradation: 2, 2
- Fatty acid elongation: 2, 8
- Naphthalene degradation: 2, 1
- Phosphonate and phosphinate metabolism: 2, 1
- Caffeine metabolism: 2, 4
- Benzoate degradation: 2, 2
- Aminobenzoate degradation: 2, 4
- Zeatin biosynthesis: 2, 4
- Methane metabolism: 2, 3
- Selenocompound metabolism: 2, 2
- Glycosphingolipid biosynthesis - globo series: 2, 5
- Sulfur metabolism: 2, 3
- Glycosphingolipid biosynthesis - ganglio series: 2, 2
- Peptidoglycan biosynthesis: 2, 2
- Linoleic acid metabolism: 2, 12
- Primary bile acid biosynthesis: 2, 2
- Biosynthesis of siderophore group nonribosomal peptides: 1, 3
- Arachidonic acid metabolism: 1, 11
- One carbon pool by folate: 1, 1
- Retinol metabolism: 1, 1
- Various types of N-glycan biosynthesis: 1, 1
- Styrene degradation: 1, 1
- Pentose phosphate pathway: 1, 1
- Other types of O-glycan biosynthesis: 1, 1
- Caprolactam degradation: 1, 1
- Aminoacyl-tRNA biosynthesis: 1, 3
- Toluene degradation: 1, 1
- Sesquiterpenoid and triterpenoid biosynthesis: 1, 1
- Phenylalanine, tyrosine and tryptophan biosynthesis: 1, 1
- Terpenoid backbone biosynthesis: 1, 2
- Nitrotoluene degradation: 1, 3
- Riboflavin metabolism: 1, 1
- Ethylbenzene degradation: 1, 1
- Isoquinoline alkaloid biosynthesis: 1, 1

Biomass reaction S. coelicolor biomass objective function - with 75.7 GAM estimate: 0.001116 cardiolipin (tetrahexadecanoyl, n-C16:0) + 0.00258 Menaquinol 9 + 0.001026 phosphatidylethanolamine (dihexadec-9enoyl, n-C16:1) + 0.000364 Triacylglycerol (tritetradecanoyl, n-C14:0) + 0.1418 L-Glutamine + 0.13981 L-Leucine + 0.004126 Sulfate + 2.7e-05 phosphatidylinositol (ditetradecanoyl, n-C14:0) + 0.001682 Triacylglycerol (triisoheptadecanoyl, iso-C17:0) + 0.26691 L-Threonine + 0.55317 Glycine + 0.005397 Riboflavin + 0.25085 L-Glutamate + 0.001238 cardiolipin (isotetrahexadecanoyl, iso-C16:0) + 0.000735 1,2-diante-isopentadecanoyl-sn-glycerol 3-phosphate + 0.003062 Nicotinamide adenine dinucleotide - reduced + 0.17554 UTP + 0.07991 L-Histidine + 0.10195 L-Arginine + 0.042326 dCTP + 0.001616 phosphatidylethanolamine (diisoheptadecanoyl, iso-C17:0) + 0.000307 nickel + 0.004433 phosphatidylethanolamine (diisohexadecanoyl, iso-C16:0) + 7e-06 Molybdate + 0.004185 mycothiol (reduced) + 0.003997 phosphatidylethanolamine (dihexadecanoyl, n-C16:0) + 0.0708 L-Lysine + 0.003536 glycerol teichoic acid (n=25), unlinked, D-ala substituted + 0.00274 Nicotinamide adenine dinucleotide phosphate - reduced + 0.010787 lipoate (protein bound) + 0.002744 Nicotinamide adenine dinucleotide phosphate + 0.000344 phosphatidylinositol (diisohexadecanoyl, iso-C16:0) + 0.000349 phosphatidylethanolamine (ditetradecanoyl, n-C14:0) + 2.4e-05 Co2+ + 0.004952 Chloride + 0.004952 Calcium + 0.000658 Mn2+ + 0.000269 phosphatidylinositol (diante-isoheptadecanoyl, ante-iso-C17:0) + 0.003066 Nicotinamide adenine dinucleotide + 0.000227 Triacylglycerol (tripentadecanoyl, n-C15:0) + 0.000293 phosphatidylinositol (diante-isopentadecanoyl, ante-iso-C15:0) + 0.154187 Glycogen + 4.2e-05 1,2-dipentadecanoyl-sn-glycerol 3-phosphate + 0.003536 glycerol teichoic acid (n=25), unlinked, glucose substituted + 9.8e-05 cardiolipin (tetratetradecanoyl, n-C14:0) + 0.00266 Coenzyme A + 0.00416 Triacylglycerol (trihexadecanoyl, n-C16:0) + 0.000674 Cu2+ + 0.002273 Triacylglycerol (triisopentadecanoyl, iso-C15:0) + 0.000796 Triacylglycerol (triisotetradecanoyl, iso-C14:0) + 0.06539 L-Tyrosine + 0.012379 Ammonium + 0.000218 phosphatidylethanolamine (dipentadecanoyl, n-C15:0) + 0.087643 Trehalose + 0.022527 Putrescine + 0.005849 [4Fe-4S] iron-sulfur cluster + 0.006388 Fe2+ + 0.10035 GTP + 0.008253 magnesium + 0.016297 dATP + 0.002387 Heme A + 0.005085 S-Adenosyl-L-methionine + 0.000125 phosphatidylinositol (diisoheptadecanoyl, iso-C17:0) + 0.000149 1,2-diisotetradecanoyl-sn-glycerol 3-phosphate + 0.000425 1,2-diisopentadecanoyl-sn-glycerol 3-phosphate + 0.000324 Zinc + 0.004614 Triacylglycerol (triisohexadecanoyl, iso-C16:0) + 6.1e-05 cardiolipin (tetrapentadecanoyl, n-C15:0) + 0.002198 Undecaprenyl diphosphate + 0.002427 Heme O + 0.001068 Triacylglycerol (trihexadec-9-enoyl, n-C16:1) + 0.016297 dGTP + 0.37332 L-Proline + 6.8e-05 1,2-ditetradecanoyl-sn-glycerol 3-phosphate + 0.003472 phosphatidylethanolamine (diante-isoheptadecanoyl, ante-iso-C17:0) + 0.000169 phosphatidylinositol (diisopentadecanoyl, iso-C15:0) + 0.083227 UDP-N-acetyl-D-glucosamine + 8e-05 phosphatidylinositol (dihexadec-9enoyl, n-C16:1) + 0.13521 L-Phenylalanine + 0.003306 Protoheme + 0.0002 1,2-dihexadec-9-enoyl-sn-glycerol 3-phosphate + 0.00481 Thiamine diphosphate + 0.019494 1,5-Diaminopentane + 0.000287 cardiolipin (tetrahexadec-9-enoyl, n-C16:1) + 0.00097 cardiolipin (ante-isotetraheptadecanoyl, ante-iso-C17:0) + 0.21339 L-Serine + 0.03275 L-Tryptophan + 0.003536 glycerol teichoic acid (n=25), unlinked, unsubstituted + 0.02984 two linked disacharide tetrapeptide murein units (uncrosslinked, middle of chain) + 75.8105 ATP + 0.013699 Spermidine + 0.00235 molybdopterin guanine dinucleotide + 0.001286 Adenosylcobalamin + 71.6244 H2O + 0.000778 1,2-dihexadecanoyl-sn-glycerol 3-phosphate + 0.13226 CTP + 0.042326 dTTP + 0.24831 L-Isoleucine + 0.030136 two disacharide linked murein units, tetrapeptide corsslinked tetrapeptide (A2pm->D-ala) (middle of chain) + 0.18569 potassium + 0.003614 Triacylglycerol (triante-isoheptadecanoyl, ante-iso-C17:0) + 0.008349 Biotin + 0.008287 Pyridoxal 5'-phosphate + 0.000451 cardiolipin (isotetraheptadecanoyl, iso-C17:0) + 0.08069 L-Cysteine + 0.000314 1,2-diisoheptadecanoyl-sn-glycerol 3-phosphate + 0.003933 Triacylglycerol (triante-isopentadecanoyl, ante-iso-C15:0) + 0.009842 Spermine + 0.004581 5,6,7,8-Tetrahydrofolate + 0.000213 cardiolipin (isotetratetradecanoyl, iso-C14:0) + 0.000863 1,2-diisohexadecanoyl-sn-glycerol 3-phosphate + 0.001055 cardiolipin (ante-isotetrapentadecanoyl, ante-iso-C15:0) + 0.60978 L-Alanine + 0.002592 Flavin adenine dinucleotide oxidized + 0.18343 L-Asparagine + 0.007428 Fe3+ + 0.004309 10-Formyltetrahydrofolate + 0.000764 phosphatidylethanolamine (diisotetradecanoyl, iso-C14:0) + 0.002184 phosphatidylethanolamine (diisopentadecanoyl, iso-C15:0) + 0.166453 UDPgalactose + 0.000676 1,2-diante-isoheptadecanoyl-sn-glycerol 3-phosphate + 0.004431 5-Methyltetrahydrofolate + 0.00061 cardiolipin (isotetrapentadecanoyl, iso-C15:0) + 0.003778 phosphatidylethanolamine (diante-isopentadecanoyl, ante-iso-C15:0) + 0.002236 Siroheme + 0.011698 [2Fe-2S] iron-sulfur cluster + 0.00446 5,10-Methylenetetrahydrofolate + 0.12059 L-Methionine + 1.7e-05 phosphatidylinositol (dipentadecanoyl, n-C15:0) + 0.22152 L-Valine + 0.001282 bis-molybdopterin guanine dinucleotide + 5.9e-05 phosphatidylinositol (diisotetradecanoyl, iso-C14:0) + 0.00031 phosphatidylinositol (dihexadecanoyl, n-C16:0) + 0.18599 L-Aspartate => 76.5855 H+ + 0.635847 Diphosphate + 0.24968 UDP + 75.7 ADP + 75.7 Phosphate